One subsystem of bin_101 (msysbio/microbetag), a genome-scale metabolic model of an organism or community that the file does not name: 131 reactions and 66 genes.
The model file names no subsystems; reactions are grouped by the subsystem or pathway that their identifiers have in BiGG, VMH, KEGG or MetaCyc, so a group may be only a fragment of its pathway.

1. 1,2 diacylglycerol transport via flipping (periplasm to cytoplasm, n-C14:0)
   1,2-Diacyl-sn-glycerol (ditetradecanoyl, n-C14:0) [periplasm] => 1,2-Diacyl-sn-glycerol (ditetradecanoyl, n-C14:0) [cytosol]

2. 1,2 diacylglycerol transport via flipping (periplasm to cytoplasm, n-C16:0)
   1,2-Diacyl-sn-glycerol (dihexadecanoyl, n-C16:0) [periplasm] => 1,2-Diacyl-sn-glycerol (dihexadecanoyl, n-C16:0) [cytosol]

3. 1,2 diacylglycerol transport via flipping (periplasm to cytoplasm, n-C18:0)
   1,2-Diacyl-sn-glycerol (dioctadecanoyl, n-C18:0) [periplasm] => 1,2-Diacyl-sn-glycerol (dioctadecanoyl, n-C18:0) [cytosol]

4. 1,2 diacylglycerol transport via flipping (periplasm to cytoplasm, n-C18:1)
   1,2-Diacyl-sn-glycerol (dioctadec-11-enoyl, n-C18:1) [periplasm] => 1,2-Diacyl-sn-glycerol (dioctadec-11-enoyl, n-C18:1) [cytosol]

5. 2-Acyl-sn-glycero-3-phosphatidate (n-C12:0) transporter via facilitated diffusion (periplasm)
   2-dodecanoyl-sn-glycerol 3-phosphate [periplasm] => 2-dodecanoyl-sn-glycerol 3-phosphate [cytosol]

6. 2-Acyl-sn-glycero-3-phosphatidate (n-C14:1) transporter via facilitated diffusion (periplasm)
   2-tetradec-7-enoyl-sn-glycerol 3-phosphate [periplasm] => 2-tetradec-7-enoyl-sn-glycerol 3-phosphate [cytosol]

7. 2-Acyl-sn-glycero-3-phosphatidate (n-C16:1) transporter via facilitated diffusion (periplasm)
   2-hexadec-9-enoyl-sn-glycerol 3-phosphate [periplasm] => 2-hexadec-9-enoyl-sn-glycerol 3-phosphate [cytosol]

8. 2-Acyl-sn-glycero-3-phosphoethanolamine (n-C12:0) transporter via facilitated diffusion (periplasm)
   2-Acyl-sn-glycero-3-phosphoethanolamine (n-C12:0) [periplasm] => 2-Acyl-sn-glycero-3-phosphoethanolamine (n-C12:0) [cytosol]

9. 2-Acyl-sn-glycero-3-phosphoethanolamine (n-C14:0) transporter via facilitated diffusion (periplasm)
   2-Acyl-sn-glycero-3-phosphoethanolamine (n-C14:0) [periplasm] => 2-Acyl-sn-glycero-3-phosphoethanolamine (n-C14:0) [cytosol]

10. 2-Acyl-sn-glycero-3-phosphoethanolamine (n-C14:1) transporter via facilitated diffusion (periplasm)
   2-Acyl-sn-glycero-3-phosphoethanolamine (n-C14:1) [periplasm] => 2-Acyl-sn-glycero-3-phosphoethanolamine (n-C14:1) [cytosol]

11. 2-Acyl-sn-glycero-3-phosphoethanolamine (n-C16:1) transporter via facilitated diffusion (periplasm)
   2-Acyl-sn-glycero-3-phosphoethanolamine (n-C16:1) [periplasm] => 2-Acyl-sn-glycero-3-phosphoethanolamine (n-C16:1) [cytosol]

12. 2-Acyl-sn-glycero-3-phosphoethanolamine (n-C18:0) transporter via facilitated diffusion (periplasm)
   2-Acyl-sn-glycero-3-phosphoethanolamine (n-C18:0) [periplasm] => 2-Acyl-sn-glycero-3-phosphoethanolamine (n-C18:0) [cytosol]

13. 2-Acyl-sn-glycero-3-phosphoethanolamine (n-C18:1) transporter via facilitated diffusion (periplasm)
   2-Acyl-sn-glycero-3-phosphoethanolamine (n-C18:1) [periplasm] => 2-Acyl-sn-glycero-3-phosphoethanolamine (n-C18:1) [cytosol]

14. 2-Acyl-sn-glycero-3-phosphoglycerol (n-C12:0) transporter via facilitated diffusion (periplasm)
   2-Acyl-sn-glycero-3-phosphoglycerol (n-C12:0) [periplasm] => 2-Acyl-sn-glycero-3-phosphoglycerol (n-C12:0) [cytosol]

15. 2-Acyl-sn-glycero-3-phosphoglycerol (n-C14:0) transporter via facilitated diffusion (periplasm)
   2-Acyl-sn-glycero-3-phosphoglycerol (n-C14:0) [periplasm] => 2-Acyl-sn-glycero-3-phosphoglycerol (n-C14:0) [cytosol]

16. 2-Acyl-sn-glycero-3-phosphoglycerol (n-C14:1) transporter via facilitated diffusion (periplasm)
   2-Acyl-sn-glycero-3-phosphoglycerol (n-C14:1) [periplasm] => 2-Acyl-sn-glycero-3-phosphoglycerol (n-C14:1) [cytosol]

17. 2-Acyl-sn-glycero-3-phosphoglycerol (n-C16:0) transporter via facilitated diffusion (periplasm)
   2-Acyl-sn-glycero-3-phosphoglycerol (n-C16:0) [periplasm] => 2-Acyl-sn-glycero-3-phosphoglycerol (n-C16:0) [cytosol]

18. 2-Acyl-sn-glycero-3-phosphoglycerol (n-C16:1) transporter via facilitated diffusion (periplasm)
   2-Acyl-sn-glycero-3-phosphoglycerol (n-C16:1) [periplasm] => 2-Acyl-sn-glycero-3-phosphoglycerol (n-C16:1) [cytosol]

19. 2-Acyl-sn-glycero-3-phosphoglycerol (n-C18:0) transporter via facilitated diffusion (periplasm)
   2-Acyl-sn-glycero-3-phosphoglycerol (n-C18:0) [periplasm] => 2-Acyl-sn-glycero-3-phosphoglycerol (n-C18:0) [cytosol]

20. 2-Acyl-sn-glycero-3-phosphoglycerol (n-C18:1) transporter via facilitated diffusion (periplasm)
   2-Acyl-sn-glycero-3-phosphoglycerol (n-C18:1) [periplasm] => 2-Acyl-sn-glycero-3-phosphoglycerol (n-C18:1) [cytosol]

21. 2 ketogluconate transporter
   2-Dehydro-D-gluconate [periplasm] + H+ [periplasm] => 2-Dehydro-D-gluconate [cytosol] + H+ [cytosol]

22. Acetaldehyde reversible transport (periplasm)
   Acetaldehyde [periplasm] <=> Acetaldehyde [cytosol]
   Genes: none (spontaneous)

23. Acetate reversible transport via proton symport (periplasm)
   Acetate [periplasm] + H+ [periplasm] => Acetate [cytosol] + H+ [cytosol]
   Genes: c_000000020817_10

24. D-alanyl-D-alanine (DalaDala) transport via ABC system (periplasm)
   D-Alanyl-D-alanine [periplasm] + ATP [cytosol] + H2O [cytosol] => ADP [cytosol] + D-Alanyl-D-alanine [cytosol] + H+ [cytosol] + Phosphate [cytosol]
   Genes: (c_000000004142_6 and c_000000004142_8) or (c_000000003999_47 and c_000000034260_16 and c_000000105961_5) or (c_000000004142_6 and c_000000004142_7 and c_000000004142_8) or (c_000000004947_26 and c_000000034260_16 and c_000000105961_5) or (c_000000002768_50 and c_000000003999_25 and c_000000007050_30 and c_000000011028_16) or (c_000000002768_50 and c_000000003999_25 and c_000000034260_16 and c_000000036111_14 and c_000000105961_5) or (c_000000002768_50 and c_000000011028_14 and c_000000011028_16 and c_000000036111_14 and c_000000105961_5) or (c_000000002768_50 and c_000000011028_14 and c_000000034260_16 and c_000000036111_14 and c_000000105961_5) or (c_000000002768_50 and c_000000034260_16 and c_000000036111_14 and c_000000050535_2 and c_000000105961_5)

25. L-arginine transport via ABC system (periplasm), EC 3.6.3.21
   L-Arginine [periplasm] + ATP [cytosol] + H2O [cytosol] => ADP [cytosol] + L-Arginine [cytosol] + H+ [cytosol] + Phosphate [cytosol]
   Genes: c_000000006615_13

26. Arsenite efflux via ATP hydrolysis (periplasm), EC 3.6.3.16
   Arsenite [cytosol] + ATP [cytosol] + H2O [cytosol] => ADP [cytosol] + Arsenite [periplasm] + H+ [cytosol] + Phosphate [cytosol]
   Genes: c_000000003999_36

27. Arsenate reversible transport via symport (periplasm)
   Arsenate [periplasm] + H+ [periplasm] => Arsenate [cytosol] + H+ [cytosol]

28. L-aspartate transport via ABC system (periplasm), EC 3.6.3.21
   L-Aspartate [periplasm] + ATP [cytosol] + H2O [cytosol] => ADP [cytosol] + L-Aspartate [cytosol] + H+ [cytosol] + Phosphate [cytosol]
   Genes: c_000000006615_13

29. Bicarbonate transport via ABC system (periplasm)
   ATP [cytosol] + H2O [cytosol] + Bicarbonate [periplasm] => ADP [cytosol] + H+ [cytosol] + Bicarbonate [cytosol] + Phosphate [cytosol]
   Genes: c_000000026983_7

30. Calcium transport via ABC system (periplasm), EC 3.6.3.8
   ATP [cytosol] + Calcium [periplasm] + H2O [cytosol] => ADP [cytosol] + Calcium [cytosol] + H+ [cytosol] + Phosphate [cytosol]
   Genes: c_000000031733_16

31. L-Cysteinylglycine (Cys-Gly) transport via ABC system (periplasm)
   ATP [cytosol] + Cys Gly [periplasm] + H2O [cytosol] => ADP [cytosol] + Cys Gly [cytosol] + H+ [cytosol] + Phosphate [cytosol]
   Genes: (c_000000003999_47 and c_000000034260_16 and c_000000105961_5) or (c_000000004947_26 and c_000000034260_16 and c_000000105961_5) or (c_000000002768_50 and c_000000003999_25 and c_000000007050_30 and c_000000011028_16) or (c_000000002768_50 and c_000000003999_25 and c_000000034260_16 and c_000000036111_14 and c_000000105961_5) or (c_000000002768_50 and c_000000011028_14 and c_000000011028_16 and c_000000036111_14 and c_000000105961_5) or (c_000000002768_50 and c_000000011028_14 and c_000000034260_16 and c_000000036111_14 and c_000000105961_5) or (c_000000002768_50 and c_000000034260_16 and c_000000036111_14 and c_000000050535_2 and c_000000105961_5)

32. Chloramphenicol transport via diffusion  periplasm to cytosol
   Chloramphenicol [periplasm] => Chloramphenicol [cytosol]

33. CO2 transporter via diffusion (periplasm)
   CO2 [periplasm] <=> CO2 [cytosol]
   Genes: none (spontaneous)

34. L-carnitine transport via ABC system (periplasm)
   ATP [cytosol] + L-Carnitine [periplasm] + H2O [cytosol] => ADP [cytosol] + L-Carnitine [cytosol] + H+ [cytosol] + Phosphate [cytosol]
   Genes: c_000000004142_19

35. Cretinine transport via proton symport  reversible  periplasm
   Creatinine [periplasm] + H+ [periplasm] => Creatinine [cytosol] + H+ [cytosol]

36. Co transport via diffusion (periplasm to cytosol)
   Carbon monoxide [periplasm] <=> Carbon monoxide [cytosol]
   Genes: none (spontaneous)

37. D-alanine transport via ABC peptide transporter
   D-Alanine [periplasm] + ATP [cytosol] + H2O [cytosol] => ADP [cytosol] + D-Alanine [cytosol] + H+ [cytosol] + Phosphate [cytosol]
   Genes: c_000000004142_16 and c_000000004142_18

38. M-diaminopimelic acid ABC transport (periplasm)
   Meso-2,6-Diaminoheptanedioate [periplasm] + ATP [cytosol] + H2O [cytosol] => Meso-2,6-Diaminoheptanedioate [cytosol] + ADP [cytosol] + H+ [cytosol] + Phosphate [cytosol]

39. D-lactate transport via proton symport (periplasm)
   H+ [periplasm] + D-Lactate [periplasm] => H+ [cytosol] + D-Lactate [cytosol]
   Genes: c_000000004018_7

40. Ethanol reversible transport via diffusion (periplasm)
   Ethanol [periplasm] <=> Ethanol [cytosol]
   Genes: none (spontaneous)

41. Iron (II) transport via ABC system (GTP) (periplasm)
   Fe2+ [periplasm] + GTP [cytosol] + H2O [cytosol] => Fe2+ [cytosol] + GDP [cytosol] + H+ [cytosol] + Phosphate [cytosol]
   Genes: c_000000239343_1

42. Iron (III) transport via ABC system (GTP) (periplasm)
   Iron (Fe3+) [periplasm] + GTP [cytosol] + H2O [cytosol] => Iron (Fe3+) [cytosol] + GDP [cytosol] + H+ [cytosol] + Phosphate [cytosol]
   Genes: c_000000239343_1

43. Fructose transport via PEP:Pyr PTS (f6p generating) (periplasm)
   D-Fructose [periplasm] + Phosphoenolpyruvate [cytosol] => D-Fructose 6-phosphate [cytosol] + Pyruvate [cytosol]

44. Sn-glycerol-3-phosphoethanolamine transport via ABC system (periplasm)
   ATP [cytosol] + Sn-Glycero-3-phosphoethanolamine [periplasm] + H2O [cytosol] => ADP [cytosol] + Sn-Glycero-3-phosphoethanolamine [cytosol] + H+ [cytosol] + Phosphate [cytosol]

45. D-galactose transport via ABC system (periplasm), EC 3.6.3.17
   ATP [cytosol] + D-Galactose [periplasm] + H2O [cytosol] => ADP [cytosol] + D-Galactose [cytosol] + H+ [cytosol] + Phosphate [cytosol]
   Genes: c_000000008294_35

46. D-glucuronate transport via proton symport, reversible (periplasm)
   D-Glucuronate [periplasm] + H+ [periplasm] => D-Glucuronate [cytosol] + H+ [cytosol]
   Genes: c_000000001749_7 or c_000000050875_2

47. D-glucose transport via ABC system (periplasm), EC 3.6.3.17
   ATP [cytosol] + D-Glucose [periplasm] + H2O [cytosol] => ADP [cytosol] + D-Glucose [cytosol] + H+ [cytosol] + Phosphate [cytosol]
   Genes: c_000000002415_42 or c_000000008294_35

48. Glutarate reversible transport via symport  periplasm
   Glutarate [periplasm] + H+ [periplasm] => Glutarate [cytosol] + H+ [cytosol]

49. L-glutamate transport via ABC system (periplasm), EC 3.6.3.21
   ATP [cytosol] + L-Glutamate [periplasm] + H2O [cytosol] => ADP [cytosol] + L-Glutamate [cytosol] + H+ [cytosol] + Phosphate [cytosol]
   Genes: c_000000006615_13

50. Glycolate transport via proton symport, reversible (periplasm)
   Glycolate [periplasm] + H+ [periplasm] => Glycolate [cytosol] + H+ [cytosol]
   Genes: c_000000004018_7

51. Glycerol transport via channel (periplasm)
   Glycerol [cytosol] <=> Glycerol [periplasm]
   Genes: none (spontaneous)

52. Reduced glutathione via ABC system (periplasm)
   ATP [cytosol] + Reduced glutathione [periplasm] + H2O [cytosol] => ADP [cytosol] + Reduced glutathione [cytosol] + H+ [cytosol] + Phosphate [cytosol]
   Genes: (c_000000006513_40 and c_000000011028_16 and c_000000034260_17) or (c_000000006513_40 and c_000000034260_16 and c_000000034260_17) or (c_000000006513_40 and c_000000034260_17 and c_000000036111_13)

53. H2O transport via diffusion (periplasm)
   H2O [periplasm] <=> H2O [cytosol]
   Genes: none (spontaneous)

54. Hydrogen transport diffusion (periplasm)
   Hydrogen [periplasm] <=> Hydrogen [cytosol]
   Genes: (c_000000005333_10 and c_000000005333_11 and c_000000005333_12) (can also be spontaneous)

55. Mercury  Hg2  transport via diffusion  periplasm to cytoplasm
   Mercury charged 2 [periplasm] => Mercury charged 2 [cytosol]

56. L-histidine transport via ABC system (periplasm), EC 3.6.3.21
   ATP [cytosol] + H2O [cytosol] + L-Histidine [periplasm] => ADP [cytosol] + H+ [cytosol] + L-Histidine [cytosol] + Phosphate [cytosol]
   Genes: c_000000004142_15 or c_000000006615_13

57. L-isoleucine transport via ABC system (periplasm)
   ATP [cytosol] + H2O [cytosol] + L-Isoleucine [periplasm] => ADP [cytosol] + H+ [cytosol] + L-Isoleucine [cytosol] + Phosphate [cytosol]
   Genes: c_000000004142_15 or c_000000004142_17 or c_000000006615_13 or (c_000000004142_15 and c_000000004142_17) or (c_000000004142_16 and c_000000004142_18) or (c_000000004142_14 and c_000000004142_15 and c_000000004142_16) or (c_000000004142_14 and c_000000004142_15 and c_000000004142_17)

58. Isethionate transport via ABC system (periplasm)
   ATP [cytosol] + H2O [cytosol] + Isethionic acid [periplasm] => ADP [cytosol] + H+ [cytosol] + Isethionic acid [cytosol] + Phosphate [cytosol]
   Genes: c_000000006513_21 or c_000000026983_9 or (c_000000006513_20 and c_000000006513_21)

59. Lactose transport via proton aniport (periplasm)
   H+ [periplasm] + Lactose [cytosol] => H+ [cytosol] + Lactose [periplasm]

60. L-leucine transport via ABC system (periplasm)
   ATP [cytosol] + H2O [cytosol] + L-Leucine [periplasm] => ADP [cytosol] + H+ [cytosol] + L-Leucine [cytosol] + Phosphate [cytosol]
   Genes: c_000000004142_15 or c_000000004142_17 or c_000000006615_13 or (c_000000004142_15 and c_000000004142_17) or (c_000000004142_16 and c_000000004142_18) or (c_000000004142_14 and c_000000004142_15 and c_000000004142_16) or (c_000000004142_14 and c_000000004142_15 and c_000000004142_17)

61. L-lactate reversible transport via proton symport (periplasm)
   H+ [periplasm] + L-Lactate [periplasm] => H+ [cytosol] + L-Lactate [cytosol]
   Genes: c_000000004018_7

62. Melibiose transport in via symport (periplasm)
   H+ [periplasm] + Melibiose [periplasm] => H+ [cytosol] + Melibiose [cytosol]
   Genes: c_000000026745_2

63. Methanol reversible transport via diffusion (periplasm)
   Methanol [periplasm] <=> Methanol [cytosol]
   Genes: none (spontaneous)

64. L-methionine transport via ABC system (periplasm)
   ATP [cytosol] + H2O [cytosol] + L-Methionine [periplasm] => ADP [cytosol] + H+ [cytosol] + L-Methionine [cytosol] + Phosphate [cytosol]
   Genes: c_000000006615_13

65. Magnesium transport in via proton symport (periplasm)
   H+ [periplasm] + Magnesium [periplasm] => H+ [cytosol] + Magnesium [cytosol]
   Genes: c_000000004953_38

66. Nitrate transport via ABC system (periplasm), EC 3.6.3.26
   ATP [cytosol] + H2O [cytosol] + Nitrate [periplasm] => ADP [cytosol] + H+ [cytosol] + Nitrate [cytosol] + Phosphate [cytosol]
   Genes: c_000000026983_7

67. Ornithine transport via ABC system (periplasm), EC 3.6.3.21
   ATP [cytosol] + H2O [cytosol] + Ornithine [periplasm] => ADP [cytosol] + H+ [cytosol] + Ornithine [cytosol] + Phosphate [cytosol]
   Genes: c_000000006615_10

68. Phosphatidate transport via ABC system (n-C12:0, periplasm)
   ATP [cytosol] + H2O [cytosol] + 1,2-didodecanoyl-sn-glycerol 3-phosphate [cytosol] => ADP [cytosol] + H+ [cytosol] + 1,2-didodecanoyl-sn-glycerol 3-phosphate [periplasm] + Phosphate [cytosol]
   Genes: c_000000027420_9

69. Phosphatidate transport via ABC system (n-C14:0, periplasm)
   ATP [cytosol] + H2O [cytosol] + 1,2-ditetradecanoyl-sn-glycerol 3-phosphate [cytosol] => ADP [cytosol] + H+ [cytosol] + 1,2-ditetradecanoyl-sn-glycerol 3-phosphate [periplasm] + Phosphate [cytosol]
   Genes: c_000000027420_9

70. Phosphatidate transport via ABC system (n-C14:1, periplasm)
   ATP [cytosol] + H2O [cytosol] + 1,2-ditetradec-7-enoyl-sn-glycerol 3-phosphate [cytosol] => ADP [cytosol] + H+ [cytosol] + 1,2-ditetradec-7-enoyl-sn-glycerol 3-phosphate [periplasm] + Phosphate [cytosol]
   Genes: c_000000027420_9

71. Phosphatidate transport via ABC system (n-C16:0, periplasm)
   ATP [cytosol] + H2O [cytosol] + 1,2-dihexadecanoyl-sn-glycerol 3-phosphate [cytosol] => ADP [cytosol] + H+ [cytosol] + 1,2-dihexadecanoyl-sn-glycerol 3-phosphate [periplasm] + Phosphate [cytosol]
   Genes: c_000000027420_9

72. Phosphatidate transport via ABC system (n-C16:1, periplasm)
   ATP [cytosol] + H2O [cytosol] + 1,2-dihexadec-9-enoyl-sn-glycerol 3-phosphate [cytosol] => ADP [cytosol] + H+ [cytosol] + 1,2-dihexadec-9-enoyl-sn-glycerol 3-phosphate [periplasm] + Phosphate [cytosol]
   Genes: c_000000027420_9

73. Phosphatidate transport via ABC system (n-C18:0, periplasm)
   ATP [cytosol] + H2O [cytosol] + 1,2-dioctadecanoyl-sn-glycerol 3-phosphate [cytosol] => ADP [cytosol] + H+ [cytosol] + 1,2-dioctadecanoyl-sn-glycerol 3-phosphate [periplasm] + Phosphate [cytosol]
   Genes: c_000000027420_9

74. Phosphatidate transport via ABC system (n-C18:1, periplasm)
   ATP [cytosol] + H2O [cytosol] + 1,2-dioctadec-11-enoyl-sn-glycerol 3-phosphate [cytosol] => ADP [cytosol] + H+ [cytosol] + 1,2-dioctadec-11-enoyl-sn-glycerol 3-phosphate [periplasm] + Phosphate [cytosol]
   Genes: c_000000027420_9

75. Phosphatidylethanolamine transport via ABC system (n-C12:0, periplasm)
   ATP [cytosol] + H2O [cytosol] + Phosphatidylethanolamine (didodecanoyl, n-C12:0) [cytosol] => ADP [cytosol] + H+ [cytosol] + Phosphatidylethanolamine (didodecanoyl, n-C12:0) [periplasm] + Phosphate [cytosol]
   Genes: c_000000027420_9

76. Phosphatidylethanolamine transport via ABC system (n-C14:0, periplasm)
   ATP [cytosol] + H2O [cytosol] + Phosphatidylethanolamine (ditetradecanoyl, n-C14:0) [cytosol] => ADP [cytosol] + H+ [cytosol] + Phosphatidylethanolamine (ditetradecanoyl, n-C14:0) [periplasm] + Phosphate [cytosol]
   Genes: c_000000027420_9

77. Phosphatidylethanolamine transport via ABC system (n-C14:1, periplasm)
   ATP [cytosol] + H2O [cytosol] + Phosphatidylethanolamine (ditetradec-7-enoyl, n-C14:1) [cytosol] => ADP [cytosol] + H+ [cytosol] + Phosphatidylethanolamine (ditetradec-7-enoyl, n-C14:1) [periplasm] + Phosphate [cytosol]
   Genes: c_000000027420_9

78. Phosphatidylethanolamine transport via ABC system (n-C16:1, periplasm)
   ATP [cytosol] + H2O [cytosol] + Phosphatidylethanolamine (dihexadec-9enoyl, n-C16:1) [cytosol] => ADP [cytosol] + H+ [cytosol] + Phosphatidylethanolamine (dihexadec-9enoyl, n-C16:1) [periplasm] + Phosphate [cytosol]
   Genes: c_000000027420_9

79. Phosphatidylethanolamine transport via ABC system (n-C18:0, periplasm)
   ATP [cytosol] + H2O [cytosol] + Phosphatidylethanolamine (dioctadecanoyl, n-C18:0) [cytosol] => ADP [cytosol] + H+ [cytosol] + Phosphatidylethanolamine (dioctadecanoyl, n-C18:0) [periplasm] + Phosphate [cytosol]
   Genes: c_000000027420_9

80. Phosphatidylethanolamine transport via ABC system (n-C18:1, periplasm)
   ATP [cytosol] + H2O [cytosol] + Phosphatidylethanolamine (dioctadec-11-enoyl, n-C18:1) [cytosol] => ADP [cytosol] + H+ [cytosol] + Phosphatidylethanolamine (dioctadec-11-enoyl, n-C18:1) [periplasm] + Phosphate [cytosol]
   Genes: c_000000027420_9

81. Phosphatidylglycerol transport via ABC system (n-C12:0, periplasm)
   ATP [cytosol] + H2O [cytosol] + Phosphatidylglycerol (didodecanoyl, n-C12:0) [cytosol] => ADP [cytosol] + H+ [cytosol] + Phosphatidylglycerol (didodecanoyl, n-C12:0) [periplasm] + Phosphate [cytosol]
   Genes: c_000000027420_9

82. Phosphatidylglycerol transport via ABC system (n-C14:0, periplasm)
   ATP [cytosol] + H2O [cytosol] + Phosphatidylglycerol (ditetradecanoyl, n-C14:0) [cytosol] => ADP [cytosol] + H+ [cytosol] + Phosphatidylglycerol (ditetradecanoyl, n-C14:0) [periplasm] + Phosphate [cytosol]
   Genes: c_000000027420_9

83. Phosphatidylglycerol transport via ABC system (n-C14:1, periplasm)
   ATP [cytosol] + H2O [cytosol] + Phosphatidylglycerol (ditetradec-7-enoyl, n-C14:1) [cytosol] => ADP [cytosol] + H+ [cytosol] + Phosphatidylglycerol (ditetradec-7-enoyl, n-C14:1) [periplasm] + Phosphate [cytosol]
   Genes: c_000000027420_9

84. Phosphatidylglycerol transport via ABC system (n-C16:0, periplasm)
   ATP [cytosol] + H2O [cytosol] + Phosphatidylglycerol (dihexadecanoyl, n-C16:0) [cytosol] => ADP [cytosol] + H+ [cytosol] + Phosphatidylglycerol (dihexadecanoyl, n-C16:0) [periplasm] + Phosphate [cytosol]
   Genes: c_000000027420_9

85. Phosphatidylglycerol transport via ABC system (n-C16:1, periplasm)
   ATP [cytosol] + H2O [cytosol] + Phosphatidylglycerol (dihexadec-9-enoyl, n-C16:1) [cytosol] => ADP [cytosol] + H+ [cytosol] + Phosphatidylglycerol (dihexadec-9-enoyl, n-C16:1) [periplasm] + Phosphate [cytosol]
   Genes: c_000000027420_9

86. Phosphatidylglycerol transport via ABC system (n-C18:0, periplasm)
   ATP [cytosol] + H2O [cytosol] + Phosphatidylglycerol (dioctadecanoyl, n-C18:0) [cytosol] => ADP [cytosol] + H+ [cytosol] + Phosphatidylglycerol (dioctadecanoyl, n-C18:0) [periplasm] + Phosphate [cytosol]
   Genes: c_000000027420_9

87. Phosphatidylglycerol transport via ABC system (n-C18:1, periplasm)
   ATP [cytosol] + H2O [cytosol] + Phosphatidylglycerol (dioctadec-11-enoyl, n-C18:1) [cytosol] => ADP [cytosol] + H+ [cytosol] + Phosphatidylglycerol (dioctadec-11-enoyl, n-C18:1) [periplasm] + Phosphate [cytosol]
   Genes: c_000000027420_9

88. Phosphatidylglycerophosphate transport via ABC system (n-C12:0, periplasm)
   ATP [cytosol] + H2O [cytosol] + Phosphatidylglycerophosphate (didodecanoyl, n-C12:0) [cytosol] => ADP [cytosol] + H+ [cytosol] + Phosphatidylglycerophosphate (didodecanoyl, n-C12:0) [periplasm] + Phosphate [cytosol]
   Genes: c_000000027420_9

89. Phosphatidylglycerophosphate transport via ABC system (n-C14:0, periplasm)
   ATP [cytosol] + H2O [cytosol] + Phosphatidylglycerophosphate (ditetradecanoyl, n-C14:0) [cytosol] => ADP [cytosol] + H+ [cytosol] + Phosphatidylglycerophosphate (ditetradecanoyl, n-C14:0) [periplasm] + Phosphate [cytosol]
   Genes: c_000000027420_9

90. Phosphatidylglycerophosphate transport via ABC system (n-C14:1, periplasm)
   ATP [cytosol] + H2O [cytosol] + Phosphatidylglycerophosphate (ditetradec-7-enoyl, n-C14:1) [cytosol] => ADP [cytosol] + H+ [cytosol] + Phosphatidylglycerophosphate (ditetradec-7-enoyl, n-C14:1) [periplasm] + Phosphate [cytosol]
   Genes: c_000000027420_9

91. Phosphatidylglycerophosphate transport via ABC system (n-C16:0, periplasm)
   ATP [cytosol] + H2O [cytosol] + Phosphatidylglycerophosphate (dihexadecanoyl, n-C16:0) [cytosol] => ADP [cytosol] + H+ [cytosol] + Phosphatidylglycerophosphate (dihexadecanoyl, n-C16:0) [periplasm] + Phosphate [cytosol]
   Genes: c_000000027420_9

92. Phosphatidylglycerophosphate transport via ABC system (n-C16:1, periplasm)
   ATP [cytosol] + H2O [cytosol] + Phosphatidylglycerophosphate (dihexadec-9-enoyl, n-C16:1) [cytosol] => ADP [cytosol] + H+ [cytosol] + Phosphatidylglycerophosphate (dihexadec-9-enoyl, n-C16:1) [periplasm] + Phosphate [cytosol]
   Genes: c_000000027420_9

93. Phosphatidylglycerophosphate transport via ABC system (n-C18:0, periplasm)
   ATP [cytosol] + H2O [cytosol] + Phosphatidylglycerophosphate (dioctadecanoyl, n-C18:0) [cytosol] => ADP [cytosol] + H+ [cytosol] + Phosphatidylglycerophosphate (dioctadecanoyl, n-C18:0) [periplasm] + Phosphate [cytosol]
   Genes: c_000000027420_9

94. Phosphatidylglycerophosphate transport via ABC system (n-C18:1, periplasm)
   ATP [cytosol] + H2O [cytosol] + Phosphatidylglycerophosphate (dioctadec-11-enoyl, n-C18:1) [cytosol] => ADP [cytosol] + H+ [cytosol] + Phosphatidylglycerophosphate (dioctadec-11-enoyl, n-C18:1) [periplasm] + Phosphate [cytosol]
   Genes: c_000000027420_9

95. Pantothenate sodium symporter (periplasm)
   Sodium [periplasm] + (R)-Pantothenate [periplasm] => Sodium [cytosol] + (R)-Pantothenate [cytosol]
   Genes: c_000000002768_19

96. L-proline transport via ABC system (periplasm)
   ATP [cytosol] + H2O [cytosol] + L-Proline [periplasm] => ADP [cytosol] + H+ [cytosol] + Phosphate [cytosol] + L-Proline [cytosol]
   Genes: c_000000004142_15 or c_000000004142_19 or c_000000006615_13

97. Putrescine transport via ABC system (periplasm), EC 3.6.3.31
   ATP [cytosol] + H2O [cytosol] + Putrescine [periplasm] => ADP [cytosol] + H+ [cytosol] + Phosphate [cytosol] + Putrescine [cytosol]
   Genes: c_000000053015_7 or (c_000000004018_20 and c_000000004018_22) or (c_000000004018_21 and c_000000004018_22) or (c_000000004018_22 and c_000000479613_3) or (c_000000004018_19 and c_000000004018_22 and c_000000479613_3) or (c_000000004018_21 and c_000000004018_22 and c_000000479613_3) or (c_000000053015_6 and c_000000053015_7 and c_000000479613_3)

98. R 3 Hydroxy acid transport diffusion C100   periplasm
   3 hydroxydecanoic acid [periplasm] <=> 3 hydroxydecanoic acid [cytosol]

99. R 3 Hydroxy acid transport diffusion C101   periplasm
   3 Hydroxy 4Z decenic acid [periplasm] <=> 3 Hydroxy 4Z decenic acid [cytosol]

100. D-ribose transport via ABC system (periplasm), EC 3.6.3.17
   ATP [cytosol] + H2O [cytosol] + D-Ribose [periplasm] => ADP [cytosol] + H+ [cytosol] + Phosphate [cytosol] + D-Ribose [cytosol]
   Genes: c_000000008294_22 or c_000000008294_23 or c_000000008294_35 or (c_000000008294_34 and c_000000008294_35)

101. Salmochelin S4 transport via ABC system periplasm
   ATP [cytosol] + H2O [cytosol] + Salmochelin-S4 [cytosol] => ADP [cytosol] + H+ [cytosol] + Phosphate [cytosol] + Salmochelin-S4 [periplasm]

102. L-serine export via facilitated transport
   L-Serine [cytosol] => L-Serine [periplasm]
   Genes: c_000000007451_11

103. Sulfite transport via ABC system (periplasm)
   ATP [cytosol] + H2O [cytosol] + Sulfite [periplasm] => ADP [cytosol] + H+ [cytosol] + Phosphate [cytosol] + Sulfite [cytosol]
   Genes: c_000000003999_59

104. Spermidine transport via ABC system (periplasm), EC 3.6.3.31
   ATP [cytosol] + H2O [cytosol] + Spermidine [periplasm] => ADP [cytosol] + H+ [cytosol] + Phosphate [cytosol] + Spermidine [cytosol]
   Genes: c_000000053015_7 or (c_000000004018_21 and c_000000004018_22) or (c_000000004018_21 and c_000000004018_22 and c_000000479613_3) or (c_000000053015_6 and c_000000053015_7 and c_000000479613_3)

105. Succinate transport via diffusion in (periplasm)
   Succinate [periplasm] <=> Succinate [cytosol]

106. Succinate transport via proton symport (2 H) (periplasm)
   2 H+ [periplasm] + Succinate [periplasm] => 2 H+ [cytosol] + Succinate [cytosol]
   Genes: c_000000020817_10

107. Thiamine transport via ABC system (periplasm)
   ATP [cytosol] + H2O [cytosol] + Thiamin [periplasm] => ADP [cytosol] + H+ [cytosol] + Phosphate [cytosol] + Thiamin [cytosol]
   Genes: (c_000000011028_24 and c_000000011028_25) or (c_000000004142_19 and c_000000011028_24 and c_000000011028_25)

108. L-threonine transport via ABC system (periplasm)
   ATP [cytosol] + H2O [cytosol] + L-Threonine [periplasm] => ADP [cytosol] + H+ [cytosol] + Phosphate [cytosol] + L-Threonine [cytosol]
   Genes: c_000000004142_15 or c_000000004142_17 or (c_000000004142_15 and c_000000004142_17) or (c_000000004142_14 and c_000000004142_15 and c_000000004142_17)

109. Trinitrotoluene transport via diffusion  periplasm to cytosol  irreversible
   2 4 6 Trinitrotoluene [periplasm] => 2 4 6 Trinitrotoluene [cytosol]

110. Tetracycline transport
   H+ [periplasm] + Tetracycline [periplasm] => H+ [cytosol] + Tetracycline [cytosol]

111. Urea transport via facilitate diffusion (periplasm)
   Urea [periplasm] <=> Urea [cytosol]

112. D-xylose transport via ABC system (periplasm)
   ATP [cytosol] + H2O [cytosol] + D-Xylose [periplasm] => ADP [cytosol] + H+ [cytosol] + Phosphate [cytosol] + D-Xylose [cytosol]
   Genes: c_000000008294_23

113. L-alanine transport via ABC system (periplasm)
   L-Alanine [periplasm] + ATP [cytosol] + H2O [cytosol] => ADP [cytosol] + L-Alanine [cytosol] + H+ [cytosol] + Phosphate [cytosol]
   Genes: c_000000004142_15 or c_000000004142_17 or (c_000000004142_14 and c_000000004142_15 and c_000000004142_17)

114. L-alanine export via facilited diffusion
   L-Alanine [cytosol] => L-Alanine [periplasm]

115. L-arabinose transport via ABC system (periplasm), EC 3.6.3.17
   L-Arabinose [periplasm] + ATP [cytosol] + H2O [cytosol] => ADP [cytosol] + L-Arabinose [cytosol] + H+ [cytosol] + Phosphate [cytosol]
   Genes: c_000000008294_34 and c_000000008294_35

116. L-arabinose transport via proton antiport (periplasm)
   L-Arabinose [cytosol] + H+ [periplasm] => L-Arabinose [periplasm] + H+ [cytosol]

117. Choline transport via ABC system (periplasm)
   ATP [cytosol] + Choline [periplasm] + H2O [cytosol] => ADP [cytosol] + Choline [cytosol] + H+ [cytosol] + Phosphate [cytosol]
   Genes: c_000000004142_19

118. Choline transport via proton antiport (periplasm)
   Choline [cytosol] + H+ [periplasm] => Choline [periplasm] + H+ [cytosol]

119. Chromate transport via ABC system (periplasm)
   ATP [cytosol] + Chromate [periplasm] + H2O [cytosol] => ADP [cytosol] + Chromate [cytosol] + H+ [cytosol] + Phosphate [cytosol]
   Genes: c_000000003999_59

120. Chromate transport out via proton antiport (cytoplasm to periplasm)
   Chromate [cytosol] + H+ [periplasm] => Chromate [periplasm] + H+ [cytosol]

121. L-cysteine uptake via ABC system (periplasm), EC 3.6.3.21
   ATP [cytosol] + L-Cysteine [periplasm] + H2O [cytosol] => ADP [cytosol] + L-Cysteine [cytosol] + H+ [cytosol] + Phosphate [cytosol]
   Genes: c_000000006615_10 and c_000000006615_12

122. L-cysteine export via facilitated transport
   L-Cysteine [cytosol] => L-Cysteine [periplasm]
   Genes: c_000000004142_41 or c_000000007451_11 or c_000000020401_5

123. Glycine betaine transport via ABC system (periplasm)
   ATP [cytosol] + Glycine betaine [periplasm] + H2O [cytosol] => ADP [cytosol] + Glycine betaine [cytosol] + H+ [cytosol] + Phosphate [cytosol]
   Genes: c_000000004142_19

124. Glycine betaine transport via proton antiport (periplasm)
   Glycine betaine [cytosol] + H+ [periplasm] => Glycine betaine [periplasm] + H+ [cytosol]

125. L-lysine transport via ABC system (periplasm), EC 3.6.3.21
   ATP [cytosol] + H2O [cytosol] + L-Lysine [periplasm] => ADP [cytosol] + H+ [cytosol] + L-Lysine [cytosol] + Phosphate [cytosol]
   Genes: c_000000006615_10

126. L-lysine transport out via proton antiport (cytoplasm to periplasm)
   H+ [periplasm] + L-Lysine [cytosol] => H+ [cytosol] + L-Lysine [periplasm]
   Genes: c_000000026983_12

127. Protoheme transport via ABC system  periplasm to cytosol
   ATP [cytosol] + H2O [cytosol] + Protoheme [periplasm] => ADP [cytosol] + H+ [cytosol] + Protoheme [cytosol] + Phosphate [cytosol]
   Genes: c_000000001749_61 and c_000000001749_62

128. Protoheme transport via ABC system (periplasm), EC 3.6.3.41
   ATP [cytosol] + H2O [cytosol] + Protoheme [cytosol] => ADP [cytosol] + H+ [cytosol] + Protoheme [periplasm] + Phosphate [cytosol]

129. L-valine transport via ABC system (periplasm)
   ATP [cytosol] + H2O [cytosol] + L-Valine [periplasm] => ADP [cytosol] + H+ [cytosol] + Phosphate [cytosol] + L-Valine [cytosol]
   Genes: c_000000004142_15 or c_000000004142_17 or c_000000006615_13 or (c_000000004142_15 and c_000000004142_17) or (c_000000004142_16 and c_000000004142_18) or (c_000000004142_14 and c_000000004142_15 and c_000000004142_16) or (c_000000004142_14 and c_000000004142_15 and c_000000004142_17)

130. L-valine transport out via proton antiport (periplasm)
   H+ [periplasm] + L-Valine [cytosol] => H+ [cytosol] + L-Valine [periplasm]
   Genes: c_000000003123_15

131. L-valine reversible transport via proton symport (periplasm)
   H+ [periplasm] + L-Valine [periplasm] => H+ [cytosol] + L-Valine [cytosol]
   Genes: c_000000003123_15

Subsystem: Transport, Inner Membrane